A KEGG organism pathway
Organism: Streptococcus suis YB51 (serotype 3) (Prokaryotes > Bacteria > Bacilli > Streptococcus)
Projected from a reference pathway through KEGG orthologs, so not all of it need apply to this organism.

Reactions
  2-Oxo-3-hydroxy-4-phosphobutanoate <=> O-Phospho-4-hydroxy-L-threonine. O-Phospho-4-hydroxy-L-threonine + 2-Oxoglutarate <=> 2-Oxo-3-hydroxy-4-phosphobutanoate + L-Glutamate (R05085, EC 2.6.1.52). Catalysed by phosphoserine aminotransferase: YB51_4090.
  O-Phospho-4-hydroxy-L-threonine => 4-Hydroxy-L-threonine. O-Phospho-4-hydroxy-L-threonine + H2O <=> 4-Hydroxy-L-threonine + Orthophosphate (R05086, EC 4.2.3.1). Catalysed by threonine synthase: YB51_1400.
  Pyridoxal => Pyridoxal phosphate. ATP + Pyridoxal <=> ADP + Pyridoxal phosphate (R00174, EC 2.7.1.35). Catalysed by pyridoxine kinase: YB51_1580, YB51_7005.
  Pyridoxine => Pyridoxine phosphate. ATP + Pyridoxine <=> ADP + Pyridoxine phosphate (R01909, EC 2.7.1.35). Catalysed by pyridoxine kinase: YB51_1580, YB51_7005.
  Pyridoxamine => Pyridoxamine phosphate. ATP + Pyridoxamine <=> ADP + Pyridoxamine phosphate (R02493, EC 2.7.1.35). Catalysed by pyridoxine kinase: YB51_1580, YB51_7005.

Other genes on the map
  YB51_8610: hypothetical protein

This pathway is Vitamin B6 metabolism - Streptococcus suis YB51 (serotype 3).
KEGG pathway ssuy00750
Class: Metabolism > Metabolism of cofactors and vitamins
